adenine and adenosine salvage V in an organism or community that the file does not name
Subsystem of filtered-Reactions.tbl (DriesClose/Validation-PaRMMoSaHN), a genome-scale metabolic model of an organism or community that the file does not name. It holds 13 reactions and 3 genes.

1. Adenosine aminohydrolase (rxn01137_c0), EC 3.5.4.4
   H2O + H+ + Adenosine => NH3 + Inosine  (cytosol)
   Genes: EABAIN_01655
   KEGG R01560; MetaNetX MNXR95432

2. inosine:phosphate alpha-D-ribosyltransferase (rxn01358_c0), EC 2.4.2.1
   Phosphate + Inosine <=> Ribose 1-phosphate + HYXN  (cytosol)
   Genes: EABAIN_05330
   KEGG R01863; MetaNetX MNXR103347

3. Deoxyinosine:orthophosphate ribosyltransferase (rxn01985_c0), EC 2.4.2.2, 2.4.2.4
   Phosphate + Deoxyinosine <=> HYXN + deoxyribose-1-phosphate  (cytosol)
   Genes: EABAIN_05330 or EABAIN_07435
   KEGG R02748; MetaNetX MNXR103348

4. Deoxyguanosine:orthophosphate ribosyltransferase (rxn01446_c0), EC 2.4.2.2, 2.4.2.4
   Phosphate + Deoxyguanosine <=> Guanine + deoxyribose-1-phosphate  (cytosol)
   Genes: EABAIN_05330 or EABAIN_07435
   KEGG R01969; MetaNetX MNXR103346

5. guanosine:phosphate alpha-D-ribosyltransferase (rxn01548_c0), EC 2.4.2.1
   Phosphate + Guanosine <=> Ribose 1-phosphate + Guanine  (cytosol)
   Genes: EABAIN_05330
   KEGG R02147; MetaNetX MNXR103345

6. Adenosine:phosphate alpha-D-ribosyltransferase (rxn01138_c0), EC 2.4.2.1
   Phosphate + Adenosine <=> Adenine + Ribose 1-phosphate  (cytosol)
   Genes: EABAIN_05330
   KEGG R01561; MetaNetX MNXR103343

7. Deoxyadenosine:orthophosphate ribosyltransferase (rxn01859_c0), EC 2.4.2.1
   Phosphate + Deoxyadenosine <=> Adenine + deoxyribose-1-phosphate  (cytosol)
   Genes: EABAIN_05330
   KEGG R02557; MetaNetX MNXR103344

8. deoxyuridine:orthophosphate 2-deoxy-D-ribosyltransferase (rxn01799_c0), EC 2.4.2.2, 2.4.2.4
   Phosphate + Deoxyuridine <=> Uracil + deoxyribose-1-phosphate  (cytosol)
   Genes: EABAIN_05330 or EABAIN_07435
   KEGG R02484; MetaNetX MNXR97818

9. purine-nucleoside:phosphate ribosyltransferase (rxn01684_c0), EC 2.4.2.1
   Phosphate + Nebularine <=> Ribose 1-phosphate + Purine  (cytosol)
   Genes: EABAIN_05330
   KEGG R08368; MetaNetX MNXR103350

10. N-Ribosylnicotinamide:orthophosphate ribosyltransferase (rxn01646_c0), EC 2.4.2.1
   Phosphate + N-Ribosylnicotinamide => H+ + Ribose 1-phosphate + Nicotinamide  (cytosol)
   Genes: EABAIN_05330
   KEGG R02294; MetaNetX MNXR103048

11. Nicotinate D-ribonucleoside:orthophosphate ribosyltransferase (rxn01647_c0), EC 2.4.2.1
   Phosphate + Nicotinate D-ribonucleoside => H+ + Ribose 1-phosphate + Niacin  (cytosol)
   Genes: EABAIN_05330
   KEGG R02295; MetaNetX MNXR102011

12. Xanthosine:orthophosphate ribosyltransferase (rxn01649_c0), EC 2.4.2.1
   Phosphate + Xanthosine => Ribose 1-phosphate + XAN  (cytosol)
   Genes: EABAIN_05330
   KEGG R02297; MetaNetX MNXR103349

13. Deoxyadenosine aminohydrolase (rxn01858_c0), EC 3.5.4.4
   H2O + H+ + Deoxyadenosine => NH3 + Deoxyinosine  (cytosol)
   Genes: EABAIN_01655
   KEGG R02556; MetaNetX MNXR97076